AGORA2 Staphylococcus epidermidis 41tr: Tetrahydrobiopterin metabolism
Organism: Staphylococcus epidermidis 41tr
3 reactions and 3 genes.

1. 6, 7-Dihydropteridine Reductase, EC 1.5.1.34
   6,7-dihydrobiopterin + H+ + NADH -> NAD+ + 5,6,7,8-tetrahydrobiopterin  (cytosol)
   Genes: H700_RS07150 or H700_RS02305

2. GTP Cyclohydrolase I, EC 3.5.4.16
   GTP + H2O -> 7,8-dihydroneopterin 3-triphosphate(4-) + Formate + H+  (cytosol)
   Genes: 1294271.3.1110_2.peg

3. NADPH:6, 7-Dihydropteridine Oxidoreductase Ec:1.5.1.34
   6,7-dihydrobiopterin + H+ + NADPH -> NADP+ + 5,6,7,8-tetrahydrobiopterin  (cytosol)
   Genes: H700_RS07150 or H700_RS02305

Genes: H700_RS07150, H700_RS02305, 1294271.3.1110_2.peg